One subsystem of AGORA2 Escherichia coli P0304816 15, a genome-scale metabolic model of Escherichia coli P0304816 15, version 2.01: 6 reactions and 4 genes.

reaction | equation | compartment | EC | gene rule | PMID
L-ascorbate 6-phosphate lactonase | L-ascorbate-6-phosphate + Water -> 3-keto-L-gulonate-6-phosphate + proton | cytosol | 3.1.1.- | ECP030481615_RS22755 | -
galactarate dehydratase | D-Galactarate -> 5-Dehydro-4-deoxy-D-glucarate + Water | cytosol | 4.2.1.42 | ECP030481615_RS17025 | -
5-dehydro-4-deoxyglucarate aldolase | 5-Dehydro-4-deoxy-D-glucarate -> 2-Hydroxy-3-oxopropanoate + Pyruvate | cytosol | 4.1.2.20 | ECP030481615_RS17015 | -
2-dehydro-3-deoxyglucarate aldolase (EC 4.1.2.20) | 2-Hydroxy-3-oxopropanoate + Pyruvate <-> 2-Dehydro-3-deoxy-D-glucarate | cytosol | 4.1.2.20 | ECP030481615_RS17015 | -
glucarate dehydratase | D-glucarate(2-) -> 5-Dehydro-4-deoxy-D-glucarate + Water | cytosol | 4.2.1.40 | ECP030481615_RS14845 | -
D-glucarate hydro-lyase | D-glucarate(2-) -> 2-Dehydro-3-deoxy-D-glucarate + Water | cytosol | 4.2.1.40 | ECP030481615_RS14845 | -

Genes: ECP030481615_RS17015, ECP030481615_RS22755, ECP030481615_RS17025, ECP030481615_RS14845

Subsystem: Ascorbate and aldarate metabolism